One subsystem of E. coli iJR904 (bioasp/meneco-pp), a genome-scale metabolic model of an organism or community that the file does not name: 38 reactions.
The model file names no subsystems; reactions are grouped by the subsystem or pathway that their identifiers have in BiGG, VMH, KEGG or MetaCyc, so a group may be only a fragment of its pathway.

1. Gamma-butyrobetainyl-CoA: carnitine CoA transferase, EC 2.8.3.21
   Gamma-butyrobetainyl-CoA + L-Carnitine ⇌ Gamma-butyrobetaine + L-Carnitinyl-CoA  (cytosol)

2. Carnitine-CoA racemase, EC 5.1.1
   L-Carnitinyl-CoA ⇌ D-carnitinyl-CoA  (cytosol)

3. Carnityl-CoA dehydratse, EC 4.2.1.149
   L-Carnitinyl-CoA ⇌ H2O + Crotonobetainyl-CoA  (cytosol)

4. D-Carnitine-CoA Ligase
   ATP C10H12N5O13P3 + CoA + crn-D → ADP C10H12N5O10P2 + Phosphate + D-carnitinyl-CoA  (cytosol)

5. Crotonobetaine-CoA Ligase
   ATP C10H12N5O13P3 + CoA + Crotonobetaine → ADP C10H12N5O10P2 + Phosphate + Crotonobetainyl-CoA  (cytosol)

6. Cytochrome oxidase bd (ubiquinol-8: 2 protons) (periplasm)
   2 H+ [cytosol] + 0.5 O2 [cytosol] + Ubiquinol-8 [cytosol] → H2O [cytosol] + Ubiquinone-8 [cytosol] + 2 H+ [periplasm]

7. Cytochrome oxidase bo3 (ubiquinol-8: 4 protons) (periplasm)
   4 H+ [cytosol] + 0.5 O2 [cytosol] + Ubiquinol-8 [cytosol] → H2O [cytosol] + Ubiquinone-8 [cytosol] + 4 H+ [periplasm]

8. Formate dehydrogenase (quinone-8) (periplasm)
   Formate [periplasm] + 2 H+ [cytosol] + Ubiquinone-8 [cytosol] → CO2 [cytosol] + Ubiquinol-8 [cytosol] + H+ [periplasm]

9. Glycerol-3-phosphate dehydrogenase (ubiquinone-8)
   Glycerol 3-phosphate + Ubiquinone-8 → Dihydroxyacetone phosphate + Ubiquinol-8  (cytosol)

10. Hydrogenase (ubiquinone-8: 2 protons) (periplasm)
   Hydrogen [cytosol] + 2 H+ [cytosol] + Ubiquinone-8 [cytosol] → Ubiquinol-8 [cytosol] + 2 H+ [periplasm]

11. D-lactate dehydrogenase
   lac-D + Ubiquinone-8 → Pyruvate + Ubiquinol-8  (cytosol)

12. Pyruvate oxidase
   H2O + Pyruvate + Ubiquinone-8 → CO2 + Acetate + Ubiquinol-8  (cytosol)

13. L-Lactate dehydrogenase (ubiquinone), EC 1.1.2.3
   lac-L + Ubiquinone-8 → Pyruvate + Ubiquinol-8  (cytosol)

14. NADH dehydrogenase (ubiquinone-8 & 3 protons) (periplasm), EC 1.6.5.3
   4 H+ [cytosol] + NADH [cytosol] + Ubiquinone-8 [cytosol] → NAD+ [cytosol] + Ubiquinol-8 [cytosol] + 3 H+ [periplasm]

15. NADPH Quinone Reductase (Ubiquinone-8)
   H+ + NADPH + Ubiquinone-8 → NADP+ + Ubiquinol-8  (cytosol)

16. NAD transhydrogenase, EC 1.6.1.1, 1.6.1.2, 1.6.1.3
   NAD+ + NADPH → NADP+ + NADH  (cytosol)

17. Nitrate reductase (Ubiquinol-8) (periplasm)
   2 H+ [cytosol] + Nitrate [cytosol] + Ubiquinol-8 [cytosol] → Nitrite [cytosol] + H2O [cytosol] + Ubiquinone-8 [cytosol] + 2 H+ [periplasm]

18. Quinol monooxygenase (Ubiquinol-8)
   2 O2 + Ubiquinol-8 → 2 H+ + 2 Superoxide anion + Ubiquinone-8  (cytosol)

19. Succinate dehydrogenase (irreversible)
   Ubiquinone-8 + Succinate → Fumarate + Ubiquinol-8  (cytosol)

20. NAD(P) transhydrogenase (periplasm), EC 1.6.1.1
   2 H+ [periplasm] + NADH [cytosol] + NADP+ [cytosol] → 2 H+ [cytosol] + NADPH [cytosol] + NAD+ [cytosol]

21. Thioredoxin reductase (NADPH), EC 1.6.4.5, 1.8.1.9
   H+ + NADPH + Oxidized thioredoxin → NADP+ + Reduced thioredoxin  (cytosol)

22. Cytochrome oxidase bd (menaquinol-8: 2 protons) (periplasm)
   2 H+ [cytosol] + Menaquinol 8 [cytosol] + 0.5 O2 [cytosol] → Menaquinone 8 [cytosol] + H2O [cytosol] + 2 H+ [periplasm]

23. L-Lactate dehydrogenase (menaquinone), EC 1.1.2.3
   lac-L + Menaquinone 8 → Pyruvate + Menaquinol 8  (cytosol)

24. Dimethyl sulfoxide reductase (Menaquinol 8)
   Dimethyl sulfoxide + Menaquinol 8 → Dimethyl sulfide + Menaquinone 8 + H2O  (cytosol)

25. NADH dehydrogenase (menaquinone-8 & 0 protons)
   H+ + Menaquinone 8 + NADH → Menaquinol 8 + NAD+  (cytosol)

26. Dimethyl sulfoxide reductase (Menaquinol 8) (periplasm)
   Dimethyl sulfoxide [periplasm] + Menaquinol 8 [cytosol] → Dimethyl sulfide [periplasm] + Menaquinone 8 [cytosol] + H2O [periplasm]

27. NADH dehydrogenase (menaquinone-8 & 3 protons) (periplasm), EC 1.6.5.3
   4 H+ [cytosol] + Menaquinone 8 [cytosol] + NADH [cytosol] → Menaquinol 8 [cytosol] + NAD+ [cytosol] + 3 H+ [periplasm]

28. Nitrate reductase (Menaquinol-8) (periplasm)
   2 H+ [cytosol] + Menaquinol 8 [cytosol] + Nitrate [cytosol] → Nitrite [cytosol] + Menaquinone 8 [cytosol] + H2O [cytosol] + 2 H+ [periplasm]

29. NADPH Quinone Reductase (Menaquinone-8)
   H+ + Menaquinone 8 + NADPH → NADP+ + Menaquinol 8  (cytosol)

30. Trimethylamine N-oxide reductase (menaquinol 8)
   H+ + Menaquinol 8 + Trimethylamine N-oxide → Menaquinone 8 + H2O + Trimethylamine  (cytosol)

31. Trimethylamine N-oxide reductase (menaquinol 8) (periplasm)
   H+ [periplasm] + Menaquinol 8 [cytosol] + Trimethylamine N-oxide [periplasm] → Menaquinone 8 [cytosol] + Trimethylamine [periplasm] + H2O [periplasm]

32. Dimethyl sulfoxide reductase (Demethylmenaquinol 8)
   2-Demethylmenaquinol 8 + Dimethyl sulfoxide → Dimethyl sulfide + H2O + 2-Demethylmenaquinone 8  (cytosol)

33. Glycerol-3-phosphate dehydrogenase (demethylmenaquinone-8), EC 1.1.99.5
   2-Demethylmenaquinone 8 + Glycerol 3-phosphate → 2-Demethylmenaquinol 8 + Dihydroxyacetone phosphate  (cytosol)

34. Trimethylamine N-oxide reductase (demethylmenaquinol 8)
   2-Demethylmenaquinol 8 + H+ + Trimethylamine N-oxide → H2O + Trimethylamine + 2-Demethylmenaquinone 8  (cytosol)

35. Hydrogenase (Demethylmenaquinone-8: 2 protons) (periplasm), EC 1.18.99.1
   2-Demethylmenaquinone 8 [cytosol] + Hydrogen [cytosol] + 2 H+ [cytosol] → 2-Demethylmenaquinol 8 [cytosol] + 2 H+ [periplasm]

36. Trimethylamine N-oxide reductase (demethylmenaquinol 8) (periplasm)
   2-Demethylmenaquinol 8 [cytosol] + H+ [periplasm] + Trimethylamine N-oxide [periplasm] → Trimethylamine [periplasm] + 2-Demethylmenaquinone 8 [cytosol] + H2O [periplasm]

37. NADH dehydrogenase (demethylmenaquinone-8 & 3 protons) (periplasm), EC 1.6.5.3
   2-Demethylmenaquinone 8 [cytosol] + 4 H+ [cytosol] + NADH [cytosol] → 2-Demethylmenaquinol 8 [cytosol] + NAD+ [cytosol] + 3 H+ [periplasm]

38. NADH dehydrogenase (demethylmenaquinone-8 & 0 protons)
   2-Demethylmenaquinone 8 + H+ + NADH → 2-Demethylmenaquinol 8 + NAD+  (cytosol)

Subsystem: Oxidative Phosphorylation